Histidine metabolism in Methanosphaera stadtmanae (strain ATCC 43021 / DSM 3091 / JCM 11832 / MCB-3)
Subsystem of Path2Models BMID000000141268, a genome-scale metabolic model of Methanosphaera stadtmanae (strain ATCC 43021 / DSM 3091 / JCM 11832 / MCB-3). It holds 10 reactions and 18 genes.
The model assigns no subsystems; reactions are grouped by the KEGG pathway of their KEGG reaction, so a group may be only a fragment of its pathway. Arrows are two-way because the pipeline did not curate directions.

- ATP + 5-phosphoribosyl diphosphate <=> diphosphate(3-) + 1-(5-phospho-D-ribosyl)-ATP in the intracellular. 1-(5-phospho-D-ribosyl)-ATP:diphosphate phospho-alpha-D-ribosyl-transferase (EC 2.4.2.17), encoded by hisG [Msp_0178] or MetaCyc_GJEZ_178_MONOMER. KEGG R01071.
- H(+) + diphosphate(3-) + 1-(5-phosphoribosyl)-5'-AMP <=> 1-(5-phospho-D-ribosyl)-ATP + H2O in the intracellular. Phosphoribosyl-ATP pyrophosphohydrolase (EC 3.6.1.31), encoded by hisE [Msp_0267] or MetaCyc_GJEZ_267_MONOMER. KEGG R04035.
- 3-(imidazol-4-yl)-2-oxopropyl phosphate(2-) + L-glutamate <=> L-histidinol phosphate(1-) + 2-oxoglutarate in the intracellular. 5-Amino-2-oxopentanoate:2-oxoglutarate aminotransferase (EC 2.6.1.9), encoded by hisC [Msp_1326] or MetaCyc_GJEZ_1327_MONOMER. KEGG R03243.
- L-histidinol(1+) + phosphate <=> L-histidinol phosphate(1-) + H2O in the intracellular. L-Histidinol-phosphate phosphohydrolase (EC 3.1.3.15), encoded by MetaCyc_GJEZ_164_MONOMER. KEGG R03013.
- 3-(imidazol-4-yl)-2-oxopropyl phosphate(2-) + H2O <=> D-erythro-1-(imidazol-4-yl)glycerol 3-phosphate(2-) in the intracellular. D-erythro-1-(Imidazol-4-yl)glycerol 3-phosphate hydro-lyase (EC 4.2.1.19), encoded by hisB [Msp_0164] or MetaCyc_GJEZ_164_MONOMER. KEGG R03457.
- H(+) + D-erythro-1-(imidazol-4-yl)glycerol 3-phosphate(2-) + 5-amino-1-(5-phospho-D-ribosyl)imidazole-4-carboxamide(2-) + L-glutamate <=> 5-[(5-phospho-1-deoxy-D-ribulos-1-ylimino)methylamino]-1-(5-phospho-D-ribosyl)imidazole-4-carboxamide + L-glutamine zwitterion in the intracellular. R04558 (EC 2.4.2.-, 4.1.3.-), encoded by hisF [Msp_0032] or hisH [Msp_1510] or MetaCyc_GJEZ_32_MONOMER. KEGG R04558.
- 1-(5-phospho-D-ribosyl)-5-[(5-phospho-D-ribosylamino)methylideneamino]imidazole-4-carboxamide(4-) <=> 5-[(5-phospho-1-deoxy-D-ribulos-1-ylimino)methylamino]-1-(5-phospho-D-ribosyl)imidazole-4-carboxamide in the intracellular. N-(5'-Phospho-D-ribosylformimino)-5-amino-1- (5''-phospho-D-ribosyl)-4-imidazolecarboxamide ketol-isomerase (EC 5.3.1.16), encoded by hisA [Msp_0389] or MSP_RS06245 [Msp_1257] or MetaCyc_GJEZ_389_MONOMER. KEGG R04640.
- 1-(5-phospho-D-ribosyl)-5-[(5-phospho-D-ribosylamino)methylideneamino]imidazole-4-carboxamide(4-) <=> 1-(5-phosphoribosyl)-5'-AMP + H2O in the intracellular. 1-(5-phospho-D-ribosyl)-AMP 1,6-hydrolase (EC 3.5.4.19), encoded by hisI [Msp_0649] or MetaCyc_GJEZ_649_MONOMER. KEGG R04037.
- H2O + L-histidinal + NAD(+) <=> 2 H(+) + NADH(2-) + L-histidine zwitterion in the intracellular. L-histidinal:NAD+ oxidoreductase (EC 1.1.1.23), encoded by hisD [Msp_0134] or MetaCyc_GJEZ_134_MONOMER. KEGG R01163.
- H(+) + NADH(2-) + L-histidinal <=> L-histidinol(1+) + NAD(+) in the intracellular. L-Histidinol:NAD+ oxidoreductase (EC 1.1.1.23), encoded by hisD [Msp_0134] or MetaCyc_GJEZ_134_MONOMER. KEGG R03012.

Genes: hisG, MetaCyc_GJEZ_178_MONOMER, hisD, MetaCyc_GJEZ_134_MONOMER, hisC, MetaCyc_GJEZ_1327_MONOMER, hisB, MetaCyc_GJEZ_164_MONOMER, hisA, MSP_RS06245, MetaCyc_GJEZ_389_MONOMER, hisI, MetaCyc_GJEZ_649_MONOMER, hisE, MetaCyc_GJEZ_267_MONOMER, hisF, hisH, MetaCyc_GJEZ_32_MONOMER